One subsystem of KBase model GCF_000590475.1, a genome-scale metabolic model of Stutzerimonas stutzeri: 14 reactions and 28 genes.
The model file names no subsystems; reactions are grouped by the subsystem or pathway that their identifiers have in BiGG, VMH, KEGG or MetaCyc, so a group may be only a fragment of its pathway.

1. (R)-Glycerate:NAD+ oxidoreductase, EC 1.1.1.60
   NAD + Glycerate <-> NADH + H+ + Tartronate semialdehyde  (cytosol)
   Genes: CH92_RS05670 and CH92_RS15655

2. hydroxypyruvate aldose-ketose-isomerase, EC 5.3.1.22
   Hydroxypyruvate <-> Tartronate semialdehyde  (cytosol)
   Genes: CH92_RS15650 and CH92_RS05675

3. (R)-Glycerate:NADP+ oxidoreductase, EC 1.1.1.60
   NADP + Glycerate <-> NADPH + H+ + Tartronate semialdehyde  (cytosol)
   Genes: CH92_RS05670 and CH92_RS15655

4. isocitrate glyoxylate-lyase (succinate-forming), EC 4.1.3.1
   Isocitrate <-> Succinate + Glyoxalate  (cytosol)
   Genes: CH92_RS08975

5. aldehyde dehydrogenase (glyoxylate, NAD)
   H2O + NAD + Glyoxalate <-> NADH + 2 H+ + Oxalate  (cytosol)
   Genes: CH92_RS20775 and CH92_RS17705 and CH92_RS04305 and CH92_RS09985

6. glyoxylate carboxy-lyase (dimerizing; tartronate-semialdehyde-forming), EC 4.1.1.47
   2 Glyoxalate + H+ -> CO2 + Tartronate semialdehyde  (cytosol)
   Genes: CH92_RS05680

7. 4-hydroxy-2-oxoglutarate glyoxylate-lyase (pyruvate-forming), EC 4.1.3.16, 4.1.3.42
   4-Hydroxy-2-oxoglutarate <-> Pyruvate + Glyoxalate  (cytosol)
   Genes: CH92_RS12155

8. glycolaldehyde:NAD+ oxidoreductase, EC 1.2.1.21
   H2O + NAD + Glycolaldehyde -> NADH + 2 H+ + Glycolate  (cytosol)
   Genes: CH92_RS09470

9. Glycolate:oxygen 2-oxidoreductase, EC 1.1.3.15
   O2 + Glycolate -> H2O2 + Glyoxalate  (cytosol)
   Genes: CH92_RS01745

10. hydrogen-peroxide:hydrogen-peroxide oxidoreductase, EC 1.11.1.21, 1.11.1.6
   2 H2O2 -> 2 H2O + O2  (cytosol)
   Genes: CH92_RS17070 and CH92_RS00605 and CH92_RS03335 and CH92_RS14405

11. 10-Formyltetrahydrofolate amidohydrolase, EC 3.5.1.10
   H2O + 10-Formyltetrahydrofolate -> Formate + H+ + Tetrahydrofolate  (cytosol)
   Genes: CH92_RS05030 and CH92_RS03650

12. Formate:NAD+ oxidoreductase, EC 1.17.1.9, 1.2.1.2
   NAD + Formate -> NADH + CO2  (cytosol)
   Genes: CH92_RS09245 or (CH92_RS11255 and CH92_RS11250) or CH92_RS11240 or CH92_RS11245 or CH92_RS20155

13. L-Glutamate:ferredoxin oxidoreductase (transaminating), EC 1.4.7.1
   2 L-Glutamate + 2 Oxidizedferredoxin <-> 2-Oxoglutarate + L-Glutamine + 2 H+ + 2 Reducedferredoxin  (cytosol)
   Genes: CH92_RS14670

14. 2-Phosphoglycolate phosphohydrolase, EC 3.1.3.18
   H2O + 2-Phosphoglycolate -> Phosphate + Glycolate  (cytosol)
   Genes: CH92_RS00440 and CH92_RS02810

Subsystem: Glyoxylate and dicarboxylate metabolism